Arginine biosynthesis - Rhodococcus sp. M8-50
KEGG pathway rhos00220
Organism: Rhodococcus sp. M8-50 (Prokaryotes > Bacteria > Actinomycetota > Rhodococcus)
Projected from a reference pathway through KEGG orthologs, so not all of it need apply to this organism.
Only part of this genome's gene assignments is listed here.
Class: Metabolism > Amino acid metabolism

Ornithine biosynthesis, glutamate => ornithine (module M00028, complete in this genome):
Step 1: L-Glutamate => N-Acetyl-L-glutamate. Acetyl-CoA + L-Glutamate <=> CoA + N-Acetyl-L-glutamate (R00259, EC 2.3.1.1). Catalysed by N-acetylglutamate synthase: QWW67_09840.
Step 2: N-Acetyl-L-glutamate => N-Acetyl-L-glutamate 5-phosphate. ATP + N-Acetyl-L-glutamate <=> ADP + N-Acetyl-L-glutamate 5-phosphate (R02649, EC 2.7.2.8). Catalysed by acetylglutamate kinase: argB (QWW67_04005).
Step 3: N-Acetyl-L-glutamate 5-phosphate => N-Acetyl-L-glutamate 5-semialdehyde. N-Acetyl-L-glutamate 5-semialdehyde + Orthophosphate + NADP+ <=> N-Acetyl-L-glutamate 5-phosphate + NADPH + H+ (R03443, EC 1.2.1.38). Catalysed by N-acetyl-gamma-glutamyl-phosphate reductase: argC (QWW67_04015).
Step 4: N-Acetyl-L-glutamate 5-semialdehyde => N-Acetylornithine. N-Acetylornithine + 2-Oxoglutarate <=> N-Acetyl-L-glutamate 5-semialdehyde + L-Glutamate (R02283, EC 2.6.1.11). Catalysed by acetylornithine/N-succinyldiaminopimelate aminotransferase: QWW67_04000.
Step 5: N-Acetylornithine => L-Ornithine. Reaction R00669 or R02282.

Ornithine-ammonia cycle (module M00978, partly present):
Step 1: Ammonia => L-Glutamine. ATP + L-Glutamate + Ammonia <=> ADP + Orthophosphate + L-Glutamine (R00253, EC 6.3.1.2). Catalysed by glutamine synthetase: glnA (QWW67_05375).
Step 2: L-Glutamine => Carbamoyl phosphate. 2 ATP + L-Glutamine + HCO3- + H2O <=> 2 ADP + Orthophosphate + L-Glutamate + Carbamoyl phosphate (R00575, EC 6.3.5.5). Catalysed by carbamoyl-phosphate synthase large subunit: carB (QWW67_02775); carbamoyl-phosphate synthase small subunit: carA (QWW67_02770).
Step 3: Carbamoyl phosphate => L-Citrulline. Carbamoyl phosphate + L-Ornithine <=> Orthophosphate + L-Citrulline (R01398, EC 2.1.3.3). Catalysed by ornithine carbamoyltransferase: argF (QWW67_03995).
Step 4: L-Citrulline => N-(L-Arginino)succinate. Reaction R01954.
Step 5: N-(L-Arginino)succinate => L-Arginine. N-(L-Arginino)succinate <=> Fumarate + L-Arginine (R01086, EC 4.3.2.1). Catalysed by argininosuccinate lyase: argH (QWW67_03980).
Step 6: L-Arginine => CO2 + Ammonia. Reaction R13308.

Further reactions:
  L-Glutamate <=> Ammonia. L-Glutamate + NADP+ + H2O <=> 2-Oxoglutarate + Ammonia + NADPH + H+ (R00248, EC 1.4.1.4). Catalysed by glutamate dehydrogenase (NADP+): gdhA (QWW67_00345).
  L-Arginine <=> L-Citrulline. L-Arginine + H2O <=> L-Citrulline + Ammonia (R00552, EC 3.5.3.6). Catalysed by arginine deiminase: arcA (QWW67_24625).
  L-Glutamine => Ammonia. L-Glutamine + H2O <=> L-Glutamate + Ammonia (R00256, EC 3.5.1.2, 6.3.5.5). Catalysed by carbamoyl-phosphate synthase large subunit: carB; carbamoyl-phosphate synthase small subunit: carA; phosphoribosylformylglycinamidine synthase subunit PurQ / glutaminase: purQ (QWW67_22600).
  Urea-1-carboxylate => CO2. Urea-1-carboxylate + H2O <=> 2 CO2 + 2 Ammonia (R00005, EC 3.5.1.54). Catalysed by allophanate hydrolase: atzF (QWW67_09605).
  2-Oxoglutarate => L-Glutamate. L-Alanine + 2-Oxoglutarate <=> Pyruvate + L-Glutamate (R00258, EC 2.6.1.2). Catalysed by alanine-synthesizing transaminase: QWW67_10905.

Modules complete in this genome:
  Ornithine biosynthesis, glutamate => ornithine (M00028)
